carveme_model (C-CoMP-STC/GEM-mit1002): genome-scale metabolic model of an organism or community that the file does not name
File carveme_model.xml in the GitHub repository C-CoMP-STC/GEM-mit1002.

The model has 747 reactions, 600 metabolites and 164 genes. Metabolites by compartment: cytosol 430, periplasm 91, extracellular space 79.
The model file names no subsystems; reactions are grouped by the subsystem or pathway that their identifiers have in BiGG, VMH, KEGG or MetaCyc, so a group may be only a fragment of its pathway.

Subsystems (reactions, genes):
- Reactions with no subsystem: 88, 3
- Cofactor and Prosthetic Group Biosynthesis: 66, 22
- Glycerophospholipid metabolism: 65, 3
- Transport, Inner Membrane: 52, 9
- Nucleotide Salvage Pathway: 52, 14
- Transport: 41, 0
- Cell Envelope Biosynthesis: 35, 8
- Purine and Pyrimidine Biosynthesis: 21, 10
- Transport, extracellular: 17, 0
- Transport, Outer Membrane Porin: 16, 0
- Valine, leucine, and isoleucine metabolism: 15, 3
- Alternate Carbon Metabolism: 13, 7
- Arginine and proline metabolism: 13, 6
- Tyrosine, Tryptophan, and Phenylalanine Metabolism: 13, 5
- Membrane Lipid Metabolism: 12, 5
- Pentose phosphate pathway: 12, 5
- Murein Biosynthesis: 12, 4
- Murein Recycling: 11, 2
- Methionine Metabolism: 11, 5
- Threonine and Lysine Metabolism: 11, 5
- Oxidative Phosphorylation: 11, 18
- Cysteine Metabolism: 10, 8
- Amino Acid Metabolism: 8, 0
- Histidine metabolism: 7, 5
- Citric Acid Cycle: 6, 3
- Nucleotide Metabolism: 6, 0
- Glycolysis / Gluconeogenesis: 6, 6
- Inorganic Ion Transport and Metabolism: 6, 1
- Pyruvate metabolism: 5, 5
- Folate Metabolism: 5, 4
- Anaplerotic Reactions: 5, 2
- Glycine and Serine Metabolism: 5, 3
- Exchange and demand reactions: 4, 0
- Alanine and Aspartate Metabolism: 4, 2
- Glutamate metabolism: 4, 4
- Phenylalanine, tyrosine and tryptophan biosynthesis: 4, 0
- Tyrosine metabolism: 4, 0
- Methylglyoxal Metabolism: 3, 1
- Fatty Acid Degradation: 3, 1
- Nitrogen metabolism: 3, 0
- Iron uptake and metabolism: 3, 0
- Cofactor and Prosthetic Group Metabolism: 3, 2
- Vitamins and Cofactor Biosynthesis: 2, 0
- Purine metabolism: 2, 0
- Aromatic Compound degradation: 2, 0
- Folate biosynthesis: 2, 0
- Nucleotides and nucleic acids: 2, 0
- Fatty acid activation: 2, 0
- Fatty Acid Metabolism: 2, 0
- Lipid Metabolism: 2, 0
- Butanoate metabolism: 2, 0
- Amino acids and related molecules: 2, 0
- ATP-driven transport: 2, 0
- Inorganic polyphosphates metabolism: 2, 0
- Starch and sucrose metabolism: 2, 0
- Carbohydrates and related molecules: 2, 0
- Central Metabolism: 2, 0
- Pantothenate and CoA biosynthesis: 1, 0
- Aminosugars metabolism: 1, 0
- Energy Production and Conversion: 1, 0
- Lipids: 1, 1
- Secondary transporters: 1, 0
- Nucleotides: 1, 0
- Pyrimidine metabolism: 1, 0
- Pyrimidine Biosynthesis: 1, 0
- Transport, Outer Membrane: 1, 0
- Formaldehyde Metabolism: 1, 0
- Inositol phosphate metabolism: 1, 0
- Oxidoreduction of electron transfer metabolites: 1, 0
- Nicotinate and nicotinamide metabolism: 1, 0
- Other: 1, 0
- Sulfur metabolism: 1, 0
- ROS Detoxification: 1, 1
- Transport of unknown mechanism: 1, 0
- PEP-dependent transporter: 1, 0
- Amino sugar and nucleotide sugar metabolism: 1, 0
- Biomass and maintenance functions: 1, 0
- Ubiquinone and other terpenoid-quinone biosynthesis: 1, 0
- Stickland Reaction: 1, 0
- Vitamin B6 metabolism: 1, 0
- Glycine, serine and threonine metabolism: 1, 0
- Glyoxylate Metabolism: 1, 0
- Valine, leucine and isoleucine degradation: 1, 0

Biomass reaction Biomass reaction: 0.000223 10-Formyltetrahydrofolate + 0.513689 L-Alanine + 0.000223 S-Adenosyl-L-methionine + 0.295792 L-Arginine + 0.241055 L-Asparagine + 0.241055 L-Aspartate + 54.1248 ATP + 0.005205 Calcium + 0.005205 Chloride + 0.000576 Coenzyme A + 0.0001 Co2+ + 0.133508 CTP + 0.000709 Copper + 0.09158 L-Cysteine + 0.026166 DATP + 0.027017 DCTP + 0.027017 DGTP + 0.026166 DTTP + 0.000223 Flavin adenine dinucleotide oxidized + 0.006715 Fe2+ + 0.007808 Iron (Fe3+) + 0.26316 L-Glutamine + 0.26316 L-Glutamate + 0.612638 Glycine + 0.215096 GTP + 48.6015 H2O + 0.094738 L-Histidine + 0.290529 L-Isoleucine + 0.195193 Potassium + 0.450531 L-Leucine + 0.343161 L-Lysine + 0.153686 L-Methionine + 0.008675 Magnesium + 0.000223 5,10-Methylenetetrahydrofolate + 0.000691 Manganese + 0.0001 Menaquinol 8 + 0.001831 Nicotinamide adenine dinucleotide + 0.000447 Nicotinamide adenine dinucleotide phosphate + 0.185265 L-Phenylalanine + 0.221055 L-Proline + 0.000223 Pyridoxal 5'-phosphate + 0.000223 Riboflavin C17H20N4O6 + 0.215792 L-Serine + 0.004338 Sulfate + 0.000223 5,6,7,8-Tetrahydrofolate + 0.000223 Thiamine diphosphate + 0.253687 L-Threonine + 0.056843 L-Tryptophan + 0.137896 L-Tyrosine + 0.1 Undecaprenyl-diphospho-N-acetylmuramoyl-(N-acetylglucosamine)-L-ala-D-glu-meso-2,6-diaminopimeloyl-D-ala-D-ala + 0.144104 UTP + 0.423162 L-Valine + 0.000341 Zinc => 53.95 ADP + 53.95 H+ + 53.9457 Phosphate + 0.773903 Diphosphate